Streptomycin biosynthesis in Pantoea agglomerans
Subsystem of KBase model GCF_001709315.1, a genome-scale metabolic model of Pantoea agglomerans. It holds 7 reactions and 15 genes.
The model file names no subsystems; reactions are grouped by the subsystem or pathway that their identifiers have in BiGG, VMH, KEGG or MetaCyc, so a group may be only a fragment of its pathway.

reaction | equation | compartment | EC | gene rule | PMID
rxn01675_c0: dTTP:alpha-D-glucose-1-phosphate thymidylyltransferase | Glucose-1-phosphate + TTP <=> PPi + dTDPglucose | cytosol | 2.7.7.24 | BEE12_RS00450 and BEE12_RS07455 | -
rxn01997_c0: dTDPglucose 4,6-hydro-lyase | dTDPglucose => H2O + dTDP-4-oxo-6-deoxy-D-glucose | cytosol | 4.2.1.46 | BEE12_RS17600 and BEE12_RS07450 and BEE12_RS00460 | -
rxn02000_c0: dTDP-4-dehydro-6-deoxy-D-glucose 3,5-epimerase | dTDP-4-oxo-6-deoxy-D-glucose <=> dTDP-4-oxo-L-rhamnose | cytosol | 5.1.3.13 | BEE12_RS00445 | -
rxn02003_c0: dTDP-6-deoxy-L-mannose:NADP+ 4-oxidoreductase | NADP + dTDP-rhamnose <=> NADPH + H+ + dTDP-4-oxo-L-rhamnose | cytosol | 1.1.1.133 | BEE12_RS00455 | -
rxn00883_c0: 1D-myo-Inositol 3-phosphate phosphohydrolase | H2O + Inositol 3-phosphate => Phosphate + L-Inositol | cytosol | 3.1.3.25 | BEE12_RS16755 and BEE12_RS02100 and BEE12_RS11410 | -
rxn00879_c0: myo-Inositol:NAD+ 2-oxidoreductase | NAD + L-Inositol <=> NADH + H+ + 2-Inosose | cytosol | 1.1.1.18 | BEE12_RS08520 and BEE12_RS20825 and BEE12_RS08505 and BEE12_RS23580 | -
rxn00216_c0: ATP:D-glucose 6-phosphotransferase | ATP + D-Glucose <=> ADP + H+ + D-glucose-6-phosphate | cytosol | 2.7.1.1, 2.7.1.2 | BEE12_RS01530 | -